One subsystem of cleanWorkspace (franciscozorrilla/Chalmers-iGEM2018), a genome-scale metabolic model of an organism or community that the file does not name: 14 reactions and 23 genes.

1. alpha-glucosidase, EC 3.2.1.10, 3.2.1.20
   H2O + maltose => 2 D-glucose  (system)
   Genes: KQC43161.1 or KQC43619.1 or KQC43622.1 or KQC45693.1
   Note: Included by getModelFromHomology

2. hexokinase (D-glucose:ATP), EC 2.7.1.1, 2.7.1.2
   ATP + D-glucose => ADP + D-glucose 6-phosphate + H+  (system)
   Genes: KQC42513.1 or KQC44095.1 or KQC44107.1 or KQC44498.1 or KQC45299.1
   Note: Included by getModelFromHomology

3. phosphoglucomutase, EC 5.4.2.2
   D-glucose 6-phosphate <=> D-glucose 1-phosphate  (system)
   Genes: KQC41859.1 or KQC42744.1
   Note: Included by getModelFromHomology

4. UDPglucose--hexose-1-phosphate uridylyltransferase, EC 2.7.7.12
   alpha-D-galactose 1-phosphate + UDP-D-glucose <=> D-glucose 1-phosphate + UDP-D-galactose  (system)
   Genes: KQC45435.1
   Note: Included by getModelFromHomology

5. UTP-glucose-1-phosphate uridylyltransferase, EC 2.7.7.9
   D-glucose 1-phosphate + H+ + UTP <=> diphosphate + UDP-D-glucose  (system)
   Genes: KQC42663.1 or KQC43584.1
   Note: Included by getModelFromHomology

6. UDPglucose 4-epimerase, EC 5.1.3.2, 5.1.3.3
   UDP-D-glucose <=> UDP-D-galactose  (system)
   Genes: KQC41284.1 or KQC43368.1 or KQC45436.1
   Note: Included by getModelFromHomology

7. galactokinase, EC 2.7.1.6
   ATP + D-galactose => ADP + alpha-D-galactose 1-phosphate + H+  (system)
   Genes: KQC44958.1 or KQC45437.1
   Note: Included by getModelFromHomology

8. galactose-1-phosphate uridylyltransferase, EC 2.7.7.12
   alpha-D-galactose 1-phosphate + H+ + UTP => diphosphate + UDP-D-galactose  (system)
   Genes: KQC45435.1
   Note: Included by getModelFromHomology

9. hexokinase (D-mannose:ATP), EC 2.7.1.1
   ATP + D-mannose => ADP + D-mannose 6-phosphate + H+  (system)
   Genes: KQC42513.1 or KQC44095.1 or KQC44107.1 or KQC44498.1 or KQC45299.1
   Note: Included by getModelFromHomology

10. phosphofructokinase (s7p), EC 2.7.1.11
   ATP + sedoheptulose 7-phosphate => ADP + H+ + sedoheptulose 1,7-bisphosphate  (system)
   Genes: (KQC43665.1 and KQC41955.1) or KQC41955.1 or KQC43665.1
   Note: Included by getModelFromHomology

11. phosphopentomutase, EC 5.4.2.2, 5.4.2.7
   alpha-D-ribose 1-phosphate(2-) <=> ribose-5-phosphate  (system)
   Genes: KQC41859.1 or KQC42024.1 or KQC42744.1
   Note: Included by getModelFromHomology

12. sucrose hydrolyzing enxyme, EC 3.2.1.26
   H2O + sucrose => D-fructose + D-glucose  (system)
   Genes: KQC43357.1
   Note: Included by getModelFromHomology

13. hexokinase (D-fructose:ATP), EC 2.7.1.1
   ATP + D-fructose => ADP + D-fructose 6-phosphate + H+  (system)
   Genes: KQC42513.1 or KQC44095.1 or KQC44107.1 or KQC44498.1 or KQC45299.1
   Note: Included by getModelFromHomology

14. phosphofructokinase, EC 2.7.1.11
   ATP + D-fructose 6-phosphate => ADP + D-fructose 1,6-bisphosphate + H+  (system)
   Genes: (KQC43665.1 and KQC41955.1) or KQC41955.1 or KQC43665.1
   Note: Included by getModelFromHomology

Genes: KQC43161.1, KQC43619.1, KQC43622.1, KQC45693.1, KQC44958.1, KQC45437.1, KQC45435.1, KQC42513.1, KQC44095.1, KQC44107.1, KQC44498.1, KQC45299.1, KQC43665.1, KQC41955.1, KQC41859.1, KQC42744.1, KQC42024.1, KQC43357.1, KQC41284.1, KQC43368.1, KQC45436.1, KQC42663.1, KQC43584.1

Subsystem: Galactose metabolism